Pathway: Carbon metabolism - Synechococcus elongatus UTEX 2973
KEGG pathway syu01200
Organism: Synechococcus elongatus UTEX 2973 (Prokaryotes > Bacteria > Cyanobacteriota > Synechococcus)
Projected from a reference pathway through KEGG orthologs, so not all of it need apply to this organism.
Class: Pathway map

Carbon metabolism is the most basic aspect of life. This map presents an overall view of central carbon metabolism, where the number of carbons is shown for each compound denoted by a circle, excluding a cofactor (CoA, CoM, THF, or THMPT) that is replaced by an asterisk. The map contains carbon utilization pathways of glycolysis (map00010), pentose phosphate pathway (map00030), and citrate cycle (map00020), and six known carbon fixation pathways (map00710 and map00720) as well as some pathways of methane metabolism (map00680). The six carbon fixation pathways are: (1) reductive pentose phosphate cycle (Calvin cycle) in plants and cyanobacteria that perform oxygenic photosynthesis, (2) reductive citrate cycle in photosynthetic green sulfur bacteria and some chemolithoautotrophs, (3) 3-hydroxypropionate bi-cycle in photosynthetic green nonsulfur bacteria, two variants of 4-hydroxybutyrate pathways in Crenarchaeota called (4) hydroxypropionate-hydroxybutyrate cycle and (5) dicarboxylate-hydroxybutyrate cycle, and (6) reductive acetyl-CoA pathway in methanogenic bacteria.

## Reductive pentose phosphate cycle (Calvin cycle) (module M00165, complete in this genome)
1) CO2 + D-Ribulose 1,5-bisphosphate => 3-Phospho-D-glycerate. D-Ribulose 1,5-bisphosphate + CO2 + H2O <=> 2 3-Phospho-D-glycerate (R00024, EC 4.1.1.39). Catalysed by ribulose-bisphosphate carboxylase large chain: rbcL (M744_09460); ribulose-bisphosphate carboxylase small chain: M744_09455.
2) 3-Phospho-D-glycerate <=> 3-Phospho-D-glyceroyl phosphate. ATP + 3-Phospho-D-glycerate <=> ADP + 3-Phospho-D-glyceroyl phosphate (R01512, EC 2.7.2.3). Catalysed by phosphoglycerate kinase: pgk (M744_11085).
3) 3-Phospho-D-glyceroyl phosphate <=> D-Glyceraldehyde 3-phosphate. D-Glyceraldehyde 3-phosphate + Orthophosphate + NAD+ <=> 3-Phospho-D-glyceroyl phosphate + NADH + H+ (R01061, EC 1.2.1.12, 1.2.1.59). Catalysed by glyceraldehyde 3-phosphate dehydrogenase (phosphorylating): M744_01800; glyceraldehyde-3-phosphate dehydrogenase (NAD(P)+) (phosphorylating): M744_07770. Alternatively: D-Glyceraldehyde 3-phosphate + Orthophosphate + NADP+ <=> 3-Phospho-D-glyceroyl phosphate + NADPH + H+ (R01063, EC 1.2.1.59). Catalysed by glyceraldehyde-3-phosphate dehydrogenase (NAD(P)+) (phosphorylating): M744_07770.
4) D-Glyceraldehyde 3-phosphate <=> Glycerone phosphate (R01015, EC 5.3.1.1). Catalysed by triosephosphate isomerase (TIM): M744_10330.
5) D-Glyceraldehyde 3-phosphate + Glycerone phosphate <=> D-Fructose 1,6-bisphosphate. D-Fructose 1,6-bisphosphate <=> Glycerone phosphate + D-Glyceraldehyde 3-phosphate (R01068, EC 4.1.2.13). Catalysed by fructose-bisphosphate aldolase, class II: M744_09355.
6) D-Fructose 1,6-bisphosphate => D-Fructose 6-phosphate. D-Fructose 1,6-bisphosphate + H2O <=> D-Fructose 6-phosphate + Orthophosphate (R00762, EC 3.1.3.11). Catalysed by fructose-1,6-bisphosphatase I: M744_04600; fructose-1,6-bisphosphatase II / sedoheptulose-1,7-bisphosphatase: M744_00435.
7) D-Fructose 6-phosphate + D-Glyceraldehyde 3-phosphate <=> D-Erythrose 4-phosphate + D-Xylulose 5-phosphate (R01067, EC 2.2.1.1). Catalysed by transketolase: M744_00260.
8) D-Erythrose 4-phosphate + Glycerone phosphate => Sedoheptulose 1,7-bisphosphate. Sedoheptulose 1,7-bisphosphate <=> Glycerone phosphate + D-Erythrose 4-phosphate (R01829, EC 4.1.2.13). Catalysed by fructose-bisphosphate aldolase, class II: M744_09355.
9) From the product of step 7: D-Erythrose 4-phosphate + D-Fructose 6-phosphate <=> Sedoheptulose 7-phosphate + D-Glyceraldehyde 3-phosphate. Sedoheptulose 7-phosphate + D-Glyceraldehyde 3-phosphate <=> D-Erythrose 4-phosphate + D-Fructose 6-phosphate (R08575, EC 2.2.1.2). Catalysed by transaldolase: M744_04815.
10) From the product of step 8: Sedoheptulose 1,7-bisphosphate => Sedoheptulose 7-phosphate. Sedoheptulose 1,7-bisphosphate + H2O <=> Sedoheptulose 7-phosphate + Orthophosphate (R01845, EC 3.1.3.11, 3.1.3.37). Catalysed by fructose-1,6-bisphosphatase II / sedoheptulose-1,7-bisphosphatase: M744_00435.
11) Sedoheptulose 7-phosphate + D-Glyceraldehyde 3-phosphate <=> D-Ribose 5-phosphate + D-Xylulose 5-phosphate (R01641, EC 2.2.1.1). Catalysed by transketolase: M744_00260.
12) D-Ribose 5-phosphate <=> D-Ribulose 5-phosphate (R01056, EC 5.3.1.6). Catalysed by ribose 5-phosphate isomerase A: M744_00015.
13) From the product of step 11: D-Xylulose 5-phosphate <=> D-Ribulose 5-phosphate. D-Ribulose 5-phosphate <=> D-Xylulose 5-phosphate (R01529, EC 5.1.3.1). Catalysed by ribulose-phosphate 3-epimerase: M744_13820.
14) D-Ribulose 5-phosphate => D-Ribulose 1,5-bisphosphate. ATP + D-Ribulose 5-phosphate <=> ADP + D-Ribulose 1,5-bisphosphate (R01523, EC 2.7.1.19). Catalysed by phosphoribulokinase: M744_11825.

## Pentose phosphate pathway (Pentose phosphate cycle) (module M00004, complete in this genome)
1) beta-D-Glucose 6-phosphate => D-Glucono-1,5-lactone 6-phosphate. beta-D-Glucose 6-phosphate + NADP+ <=> D-Glucono-1,5-lactone 6-phosphate + NADPH + H+ (R02736, EC 1.1.1.363, 1.1.1.49). Catalysed by glucose-6-phosphate 1-dehydrogenase: M744_04605. Alternatively: beta-D-Glucose 6-phosphate + NAD+ <=> D-Glucono-1,5-lactone 6-phosphate + NADH + H+ (R10907, EC 1.1.1.363). Catalysed by glucose-6-phosphate 1-dehydrogenase: M744_04605.
2) D-Glucono-1,5-lactone 6-phosphate => 6-Phospho-D-gluconate. D-Glucono-1,5-lactone 6-phosphate + H2O <=> 6-Phospho-D-gluconate (R02035, EC 3.1.1.31). Catalysed by 6-phosphogluconolactonase: M744_00310.
3) 6-Phospho-D-gluconate => D-Ribulose 5-phosphate. 6-Phospho-D-gluconate + NADP+ <=> D-Ribulose 5-phosphate + CO2 + NADPH + H+ (R01528, EC 1.1.1.44). Catalysed by 6-phosphogluconate dehydrogenase: M744_02905. Alternatively: 6-Phospho-D-gluconate + NAD+ <=> D-Ribulose 5-phosphate + CO2 + NADH + H+ (R10221, EC 1.1.1.343). Catalysed by 6-phosphogluconate dehydrogenase: M744_02905.
4) D-Ribulose 5-phosphate <=> D-Xylulose 5-phosphate. Reaction R01529 (M744_13820), as in step 13 of module M00165.
5) From the product of step 3: D-Ribulose 5-phosphate <=> D-Ribose 5-phosphate. Reaction R01056 (M744_00015), as in step 12 of module M00165.
6) D-Ribose 5-phosphate + D-Xylulose 5-phosphate <=> Sedoheptulose 7-phosphate + D-Glyceraldehyde 3-phosphate. Reaction R01641 (M744_00260), as in step 11 of module M00165.
7) Sedoheptulose 7-phosphate + D-Glyceraldehyde 3-phosphate <=> D-Erythrose 4-phosphate + D-Fructose 6-phosphate. Reaction R08575 (M744_04815), as in step 9 of module M00165.
8) D-Erythrose 4-phosphate + D-Xylulose 5-phosphate <=> D-Fructose 6-phosphate + D-Glyceraldehyde 3-phosphate. Reaction R01067 (M744_00260), as in step 7 of module M00165.
9) D-Fructose 6-phosphate <=> alpha-D-Glucose 6-phosphate. alpha-D-Glucose 6-phosphate <=> D-Fructose 6-phosphate (R13199, EC 5.3.1.9). Catalysed by glucose-6-phosphate isomerase: pgi (M744_06260).
10) alpha-D-Glucose 6-phosphate <=> beta-D-Glucose 6-phosphate (R02739, EC 5.3.1.9). Catalysed by glucose-6-phosphate isomerase: pgi.

## Glycolysis (Embden-Meyerhof pathway), glucose => pyruvate (module M00001, complete in this genome)
1) alpha-D-Glucose => alpha-D-Glucose 6-phosphate. ATP + alpha-D-Glucose <=> ADP + alpha-D-Glucose 6-phosphate (R01786, EC 2.7.1.2). Catalysed by glucokinase: M744_01930; glucokinase: M744_05825.
2) alpha-D-Glucose 6-phosphate <=> D-Fructose 6-phosphate. Reaction R13199 (pgi), as in step 9 of module M00004.
3) D-Fructose 6-phosphate => D-Fructose 1,6-bisphosphate. ATP + D-Fructose 6-phosphate <=> ADP + D-Fructose 1,6-bisphosphate (R00756, EC 2.7.1.11). Catalysed by ATP-dependent phosphofructokinase / diphosphate-dependent phosphofructokinase: M744_13890.
4) D-Fructose 1,6-bisphosphate <=> Glycerone phosphate + D-Glyceraldehyde 3-phosphate. Reaction R01068 (M744_09355), as in step 5 of module M00165.
5) Glycerone phosphate <=> D-Glyceraldehyde 3-phosphate. Reaction R01015 (M744_10330), as in step 4 of module M00165.
6) D-Glyceraldehyde 3-phosphate <=> 3-Phospho-D-glyceroyl phosphate. Reaction R01061 (M744_01800, M744_07770), as in step 3 of module M00165. Alternatively: Reaction R01063 (M744_07770), as in step 3 of module M00165.
7) 3-Phospho-D-glyceroyl phosphate <=> 3-Phospho-D-glycerate. Reaction R01512 (pgk), as in step 2 of module M00165.
8) 3-Phospho-D-glycerate <=> 2-Phospho-D-glycerate. 2-Phospho-D-glycerate <=> 3-Phospho-D-glycerate (R01518, EC 5.4.2.12). Catalysed by 2,3-bisphosphoglycerate-independent phosphoglycerate mutase: M744_00620.
9) 2-Phospho-D-glycerate <=> Phosphoenolpyruvate. 2-Phospho-D-glycerate <=> Phosphoenolpyruvate + H2O (R00658, EC 4.2.1.11). Catalysed by enolase 1/2/3: eno (M744_13630).
10) Phosphoenolpyruvate => Pyruvate. ATP + Pyruvate <=> ADP + Phosphoenolpyruvate (R00200, EC 2.7.1.40). Catalysed by pyruvate kinase: M744_02585.

## Glycine cleavage system (module M00621, complete in this genome)
1) Glycine + Lipoylprotein <=> [Protein]-S8-aminomethyldihydrolipoyllysine + CO2 (R03425, EC 1.4.4.2). Catalysed by glycine cleavage system P protein (glycine dehydrogenase): M744_06160.
2) [Protein]-S8-aminomethyldihydrolipoyllysine + Tetrahydrofolate <=> Dihydrolipoylprotein + 5,10-Methylenetetrahydrofolate + Ammonia (R04125, EC 2.1.2.10). Catalysed by glycine cleavage system T protein (aminomethyltransferase): M744_04760.
3) Dihydrolipoylprotein => Lipoylprotein. Dihydrolipoylprotein + NAD+ <=> Lipoylprotein + NADH + H+ (R03815, EC 1.8.1.4). Catalysed by dihydrolipoyl dehydrogenase: M744_10660.
4) From the substrate of step 2: Glycine + Tetrahydrofolate => Ammonia + 5,10-Methylenetetrahydrofolate. Glycine + Tetrahydrofolate + NAD+ <=> 5,10-Methylenetetrahydrofolate + Ammonia + CO2 + NADH + H+ (R01221, EC 1.4.1.27). Catalysed by glycine cleavage system P protein (glycine dehydrogenase): M744_06160; dihydrolipoyl dehydrogenase: M744_10660; glycine cleavage system T protein (aminomethyltransferase): M744_04760; glycine cleavage system H protein: M744_06165.

## Citrate cycle, first carbon oxidation, oxaloacetate => 2-oxoglutarate (module M00010, complete in this genome)
1) Oxaloacetate + Acetyl-CoA <=> Citrate. Citrate + CoA <=> Acetyl-CoA + H2O + Oxaloacetate (R00351, EC 2.3.3.1). Catalysed by citrate synthase: M744_13780.
2) Citrate => Isocitrate. Citrate <=> cis-Aconitate + H2O (R01325, EC 4.2.1.3). Catalysed by aconitate hydratase 2 / 2-methylisocitrate dehydratase: M744_12215. Then: Isocitrate <=> cis-Aconitate + H2O (R01900, EC 4.2.1.3). Catalysed by aconitate hydratase 2 / 2-methylisocitrate dehydratase: M744_12215. Alternatively: Citrate <=> Isocitrate (R01324, EC 4.2.1.3). Catalysed by aconitate hydratase 2 / 2-methylisocitrate dehydratase: M744_12215.
3) Isocitrate => 2-Oxoglutarate. Isocitrate + NADP+ <=> Oxalosuccinate + NADPH + H+ (R01899, EC 1.1.1.42). Catalysed by isocitrate dehydrogenase: M744_07895. Then: Oxalosuccinate <=> 2-Oxoglutarate + CO2 (R00268, EC 1.1.1.42). Catalysed by isocitrate dehydrogenase: M744_07895. Alternatively: Isocitrate + NADP+ <=> 2-Oxoglutarate + CO2 + NADPH + H+ (R00267, EC 1.1.1.42). Catalysed by isocitrate dehydrogenase: M744_07895.

## Pyruvate oxidation, pyruvate => acetyl-CoA (module M00307, complete in this genome)
1) Pyruvate + Thiamin diphosphate => 2-(alpha-Hydroxyethyl)thiamine diphosphate. Pyruvate + Thiamin diphosphate <=> 2-(alpha-Hydroxyethyl)thiamine diphosphate + CO2 (R00014, EC 1.2.4.1). Catalysed by pyruvate dehydrogenase E1 component subunit alpha: M744_06705; pyruvate dehydrogenase E1 component subunit beta: M744_02350.
2) 2-(alpha-Hydroxyethyl)thiamine diphosphate + Enzyme N6-(lipoyl)lysine <=> [Dihydrolipoyllysine-residue acetyltransferase] S-acetyldihydrolipoyllysine + Thiamin diphosphate (R03270, EC 1.2.4.1). Catalysed by pyruvate dehydrogenase E1 component subunit alpha: M744_06705; pyruvate dehydrogenase E1 component subunit beta: M744_02350.
3) [Dihydrolipoyllysine-residue acetyltransferase] S-acetyldihydrolipoyllysine => Acetyl-CoA + Enzyme N6-(dihydrolipoyl)lysine. Acetyl-CoA + Enzyme N6-(dihydrolipoyl)lysine <=> CoA + [Dihydrolipoyllysine-residue acetyltransferase] S-acetyldihydrolipoyllysine (R02569, EC 2.3.1.12). Catalysed by pyruvate dehydrogenase E2 component (dihydrolipoyllysine-residue acetyltransferase): M744_11335.
- Alternative to steps 1-3: Pyruvate => Acetyl-CoA. Pyruvate + CoA + NAD+ <=> Acetyl-CoA + CO2 + NADH + H+ (R00209, EC 1.2.1.104). Catalysed by pyruvate dehydrogenase E1 component subunit alpha: M744_06705; pyruvate dehydrogenase E1 component subunit beta: M744_02350; dihydrolipoyl dehydrogenase: M744_10660; pyruvate dehydrogenase E2 component (dihydrolipoyllysine-residue acetyltransferase): M744_11335. Alternatively: 2 Reduced ferredoxin + Acetyl-CoA + CO2 + 2 H+ <=> 2 Oxidized ferredoxin + Pyruvate + CoA (R01196, EC 1.2.7.1). Catalysed by pyruvate-ferredoxin/flavodoxin oxidoreductase: M744_04340. Alternatively: Pyruvate + CoA + Oxidized flavodoxin <=> Acetyl-CoA + CO2 + Reduced flavodoxin (R10866, EC 1.2.8.1). Catalysed by pyruvate-ferredoxin/flavodoxin oxidoreductase: M744_04340.
4) Enzyme N6-(dihydrolipoyl)lysine => Enzyme N6-(lipoyl)lysine. Enzyme N6-(dihydrolipoyl)lysine + NAD+ <=> Enzyme N6-(lipoyl)lysine + NADH + H+ (R07618, EC 1.8.1.4). Catalysed by dihydrolipoyl dehydrogenase: M744_10660.

## Cysteine biosynthesis, serine => cysteine (module M00021, complete in this genome)
1) L-Serine => O-Acetyl-L-serine. L-Serine + Acetyl-CoA <=> O-Acetyl-L-serine + CoA (R00586, EC 2.3.1.30). Catalysed by serine O-acetyltransferase: M744_04145, M744_14070.
2) O-Acetyl-L-serine + Hydrogen sulfide => L-Cysteine. O-Acetyl-L-serine + Hydrogen sulfide <=> L-Cysteine + Acetate (R00897, EC 2.5.1.47). Catalysed by cysteine synthase: M744_02200, M744_08325, M744_14020, M744_14065.

## Photorespiration (module M00532, partly present)
1) D-Ribulose 1,5-bisphosphate => 2-Phosphoglycolate + 3-Phospho-D-glycerate. D-Ribulose 1,5-bisphosphate + Oxygen <=> 3-Phospho-D-glycerate + 2-Phosphoglycolate (R03140, EC 4.1.1.39). Catalysed by ribulose-bisphosphate carboxylase large chain: rbcL; ribulose-bisphosphate carboxylase small chain: M744_09455.
2) 2-Phosphoglycolate => Glycolate. Reaction R01334. No gene is listed for this step.
3) Glycolate + Oxygen => Glyoxylate + Hydrogen peroxide. Reaction R00475. No gene is listed for this step.
4) Hydrogen peroxide => Oxygen. 2 Hydrogen peroxide <=> Oxygen + 2 H2O (R00009, EC 1.11.1.6). Catalysed by catalase: M744_14035.
5) From the product of step 3: Glyoxylate + L-Glutamate => 2-Oxoglutarate + Glycine. Glycine + 2-Oxoglutarate <=> Glyoxylate + L-Glutamate (R00372, EC 2.6.1.44). Catalysed by alanine-glyoxylate transaminase / serine-glyoxylate transaminase / serine-pyruvate transaminase: M744_05555.
- Alternative to step 5: Glyoxylate => Glycine. L-Alanine + Glyoxylate <=> Pyruvate + Glycine (R00369, EC 2.6.1.44). Catalysed by alanine-glyoxylate transaminase / serine-glyoxylate transaminase / serine-pyruvate transaminase: M744_05555.
6) Glycine => L-Serine. 5,10-Methylenetetrahydrofolate + Glycine + H2O <=> Tetrahydrofolate + L-Serine (R00945, EC 2.1.2.1). Catalysed by glycine hydroxymethyltransferase: glyA (M744_01610).
7) L-Serine + Glyoxylate <=> Hydroxypyruvate + Glycine (R00588, EC 2.6.1.45). Catalysed by alanine-glyoxylate transaminase / serine-glyoxylate transaminase / serine-pyruvate transaminase: M744_05555.
8) Hydroxypyruvate => D-Glycerate. Reaction R01388 or R01392. No gene is listed for this step.
9) D-Glycerate => 3-Phospho-D-glycerate. ATP + D-Glycerate <=> ADP + 3-Phospho-D-glycerate (R01514, EC 2.7.1.31). Catalysed by D-glycerate 3-kinase: M744_11720.
10) From the product of step 7: Glycine => Ammonia. Reaction R01221 (M744_06160, M744_10660, M744_04760, M744_06165), as in step 4 of module M00621.

## Further reactions
- Acetyl-CoA => Malonyl-CoA. ATP + Acetyl-CoA + HCO3- <=> ADP + Orthophosphate + Malonyl-CoA (R00742, EC 6.4.1.2). Catalysed by acetyl-CoA carboxylase, biotin carboxylase subunit: M744_09700; acetyl-CoA carboxylase carboxyl transferase subunit alpha: M744_09030; acetyl-CoA carboxylase carboxyl transferase subunit beta: M744_06640; acetyl-CoA carboxylase biotin carboxyl carrier protein: M744_03385.
- Succinate <=> Fumarate. Quinone + Succinate <=> Hydroquinone + Fumarate (R02164, EC 1.3.5.1). Catalysed by succinate dehydrogenase flavoprotein subunit: sdhA (M744_13615); succinate dehydrogenase iron-sulfur subunit: M744_08670; succinate dehydrogenase cytochrome b subunit: M744_01445.
- Fumarate <=> (S)-Malate. (S)-Malate <=> Fumarate + H2O (R01082, EC 4.2.1.2). Catalysed by fumarate hydratase, class II: fumC (M744_11660).
- Pyruvate => Phosphoenolpyruvate. ATP + Pyruvate + H2O <=> AMP + Phosphoenolpyruvate + Orthophosphate (R00199, EC 2.7.9.2). Catalysed by pyruvate, water dikinase: M744_12840.
- Phosphoenolpyruvate => Oxaloacetate. Orthophosphate + Oxaloacetate <=> H2O + Phosphoenolpyruvate + CO2 (R00345, EC 4.1.1.31). Catalysed by phosphoenolpyruvate carboxylase: M744_05060.
- (S)-Malate <=> Pyruvate. (S)-Malate + NAD+ <=> Pyruvate + CO2 + NADH + H+ (R00214, EC 1.1.1.38). Catalysed by malate dehydrogenase (oxaloacetate-decarboxylating): M744_10140.
- Acetate <=> Acetyl phosphate. ATP + Acetate <=> ADP + Acetyl phosphate (R00315, EC 2.7.2.1). Catalysed by acetate kinase: M744_05995.
- Acetate => Acetyl-CoA. ATP + Acetate + CoA <=> AMP + Diphosphate + Acetyl-CoA (R00235, EC 6.2.1.1). Catalysed by acetyl-CoA synthetase: M744_09855.
- 10-Formyltetrahydrofolate => 5,10-Methenyltetrahydrofolate. 5,10-Methenyltetrahydrofolate + H2O <=> 10-Formyltetrahydrofolate + H+ (R01655, EC 3.5.4.9). Catalysed by methylenetetrahydrofolate dehydrogenase (NADP+) / methenyltetrahydrofolate cyclohydrolase: M744_12860.
- 5,10-Methenyltetrahydrofolate => 5,10-Methylenetetrahydrofolate. 5,10-Methylenetetrahydrofolate + NADP+ <=> 5,10-Methenyltetrahydrofolate + NADPH (R01220, EC 1.5.1.5). Catalysed by methylenetetrahydrofolate dehydrogenase (NADP+) / methenyltetrahydrofolate cyclohydrolase: M744_12860.
- 5,10-Methylenetetrahydrofolate => 5-Methyltetrahydrofolate. 5-Methyltetrahydrofolate + NAD+ <=> 5,10-Methylenetetrahydrofolate + NADH + H+ (R07168, EC 1.5.1.54). Catalysed by methylenetetrahydrofolate reductase (NADH): M744_10080.
- 2-Dehydro-3-deoxy-6-phospho-D-gluconate <=> D-Glyceraldehyde 3-phosphate + Pyruvate (R05605, EC 4.1.2.14). Catalysed by 2-dehydro-3-deoxyphosphogluconate aldolase / (4S)-4-hydroxy-2-oxoglutarate aldolase: M744_03010.
- 3-Phospho-D-glycerate => 3-Phosphonooxypyruvate. 3-Phospho-D-glycerate + NAD+ <=> 3-Phosphonooxypyruvate + NADH + H+ (R01513, EC 1.1.1.95). Catalysed by D-3-phosphoglycerate dehydrogenase / 2-oxoglutarate reductase: M744_08505.
- D-Ribose 5-phosphate <=> 5-Phospho-alpha-D-ribose 1-diphosphate. ATP + D-Ribose 5-phosphate <=> AMP + 5-Phospho-alpha-D-ribose 1-diphosphate (R01049, EC 2.7.6.1). Catalysed by ribose-phosphate pyrophosphokinase: M744_05815.
- (Z)-But-2-ene-1,2,3-tricarboxylate <=> (2S,3R)-3-Hydroxybutane-1,2,3-tricarboxylate. (2S,3R)-3-Hydroxybutane-1,2,3-tricarboxylate <=> (Z)-But-2-ene-1,2,3-tricarboxylate + H2O (R04425, EC 4.2.1.99). Catalysed by aconitate hydratase 2 / 2-methylisocitrate dehydratase: M744_12215.
- 2-Oxoglutarate => Succinyl-CoA. 2-Oxoglutarate + CoA + NAD+ <=> Succinyl-CoA + CO2 + NADH + H+ (R08549, EC 1.2.1.105). Catalysed by dihydrolipoyl dehydrogenase: M744_10660.
- alpha-D-Glucose 6-phosphate <=> beta-D-Fructose 6-phosphate (R02740, EC 5.3.1.9). Catalysed by glucose-6-phosphate isomerase: pgi.
- Formaldehyde => Formate. S-Formylglutathione + H2O <=> Formate + Glutathione (R00527, EC 3.1.2.12). Catalysed by S-formylglutathione hydrolase: M744_00675.
- Formaldehyde => Formate. S-(Hydroxymethyl)glutathione + NAD+ <=> S-Formylglutathione + NADH + H+ (R06983, EC 1.1.1.284). Catalysed by S-(hydroxymethyl)glutathione dehydrogenase / alcohol dehydrogenase: M744_00670.
- Links beta-D-Glucose and D-Glucono-1,5-lactone. beta-D-Glucose + NAD+ <=> D-Glucono-1,5-lactone + NADH + H+ (R01520, EC 1.1.1.47). Catalysed by glucose 1-dehydrogenase: M744_08910.
- Links beta-D-Glucose and D-Glucono-1,5-lactone. beta-D-Glucose + NADP+ <=> D-Glucono-1,5-lactone + NADPH + H+ (R01521, EC 1.1.1.47). Catalysed by glucose 1-dehydrogenase: M744_08910.

## Modules complete in this genome
- Cysteine biosynthesis, serine => cysteine (M00021)
- Citrate cycle, first carbon oxidation, oxaloacetate => 2-oxoglutarate (M00010)
- Glycolysis, core module involving three-carbon compounds (M00002)
- Pentose phosphate pathway (Pentose phosphate cycle) (M00004)
- PRPP biosynthesis, ribose-5P => PRPP (M00005)
- Pentose phosphate pathway, oxidative phase, glucose-6P => ribulose-5P (M00006)
- Glycolysis (Embden-Meyerhof pathway), glucose => pyruvate (M00001)
- Pentose phosphate pathway, non-oxidative phase, fructose-6P => ribose-5P (M00007)
- Glycine cleavage system (M00621)
- Pyruvate oxidation, pyruvate => acetyl-CoA (M00307)
- Reductive pentose phosphate cycle (Calvin cycle) (M00165)
